kegg_model (ArnaudBelcour/kegg2bipartitegraph): Metabolic pathways (part 4 of 22)
Organism: an organism or community that the file does not name
4848 reactions and 4733 genes.

- 7,8-Dihydrobiopterin + NADP+ → Biopterin + NADPH + H+ in the cytosol. 7,8-dihydrobiopterin:NADP+ oxidoreductase, encoded by K03793.
- Tetrahydrobiopterin + L-Phenylalanine + Oxygen → Dihydrobiopterin + L-Tyrosine + H2O in the cytosol. L-phenylalanine,tetrahydrobiopterin:oxygen oxidoreductase (4-hydroxylating), encoded by K00500.
- 3,4-Dihydroxy-L-phenylalanine + L-Tyrosine + Oxygen → Dopaquinone + 3,4-Dihydroxy-L-phenylalanine + H2O in the cytosol. L-tyrosine,L-dopa:oxygen oxidoreductase, encoded by K00422 or K00505.
- 3,4-Dihydroxy-L-phenylalanine + Oxygen + H2O → 3,4-Dihydroxyphenylacetaldehyde + CO2 + Ammonia + Hydrogen peroxide in the cytosol. L-dopa carboxy-lyase (oxidative-deaminating), encoded by K01618.
- 3,4-Dihydroxyphenylacetaldehyde + NAD+ + H2O → 3,4-Dihydroxyphenylacetate + NADH + H+ in the cytosol. 3,4-dihydroxyphenylacetaldehyde:NAD+ oxidoreductase, encoded by K00129 or K00146.
- 3,4-Dihydroxyphenylacetaldehyde + NADP+ + H2O → 3,4-Dihydroxyphenylacetate + NADPH + H+ in the cytosol. 3,4-dihydroxyphenylacetaldehyde:NADP+ oxidoreductase, encoded by K00129.
- 3,4-Dihydroxy-L-phenylalanine + 2-Oxoglutarate → 3-(3,4-Dihydroxyphenyl)pyruvate + L-Glutamate in the cytosol. 3,4-dihydroxy-L-phenylalanine:2-oxoglutarate aminotransferase, no gene assigned.
- 3-Phosphonopyruvate + L-Glutamate → 2-Amino-3-phosphonopropanoate + 2-Oxoglutarate in the cytosol. rxn02844, no gene assigned.
- Thebaine + 2-Oxoglutarate + Oxygen → Oripavine + Formaldehyde + Succinate + CO2 in the cytosol. thebaine,2-oxoglutarate:oxygen oxidoreductase (3-O-demethylating), encoded by K14975.
- Oripavine + 2-Oxoglutarate + Oxygen → Morphinone + Formaldehyde + Succinate + CO2 in the cytosol. oripavine,2-oxoglutarate:oxygen oxidoreductase (6-O-demethylating), encoded by K14976.
- Dihydroclavaminic acid + Oxygen + 2-Oxoglutarate → Clavaminic acid + Succinate + CO2 + H2O in the cytosol. dihydroclavaminate,2-oxoglutarate:oxygen oxidoreductase (desaturating), encoded by K12675.
- Clavaminic acid → Clavulanate-9-aldehyde in the cytosol. rxn03767, no gene assigned.
- Clavulanate-9-aldehyde + NADPH + H+ → Clavulanic acid + NADP+ in the cytosol. clavulanate:NADP+ oxidoreductase, encoded by K12677.
- 6-Aminohexanoate + 2-Oxoglutarate → Adipate semialdehyde + L-Glutamate in the cytosol. 6-aminohexanoate:2-oxogutarate aminotransferase, no gene assigned.
- ATP + L-Glutamate → ADP + L-Glutamyl 5-phosphate in the cytosol. ATP:L-glutamate 5-phosphotransferase, encoded by K00931 or K12657.
- UDP-2-acetamido-2,6-dideoxy-beta-L-arabino-hexos-4-ulose + L-Glutamate → UDP-4-amino-4,6-dideoxy-N-acetyl-beta-L-idosamine + 2-Oxoglutarate in the cytosol. R12606, encoded by K24280.
- L-Aspartate + 2-Oxoglutarate → Oxaloacetate + L-Glutamate in the cytosol. L-aspartate:2-oxoglutarate aminotransferase, encoded by K00811 or K00812 or K00813 or K11358 or K14454 or K14455.
- Acetyl-CoA + L-Glutamate → CoA + N-Acetyl-L-glutamate in the cytosol. acetyl-CoA:L-glutamate N-acetyltransferase, encoded by K00618 or K00619 or K00620 or K11067 or K14681 or K14682 or K22476 or K22477 or K22478.
- ATP + N-Acetyl-L-glutamate → ADP + N-Acetyl-L-glutamate 5-phosphate in the cytosol. ATP:N-acetyl-L-glutamate 5-phosphotransferase, encoded by K00930 or K12659 or K22478.
- ATP + L-Glutamate + tRNA(Gln) → AMP + Diphosphate + L-Glutamyl-tRNA(Gln) in the cytosol. L-glutamate:tRNA(Gln) ligase (AMP-forming), encoded by K09698.
- dTDP-3-oxo-6-deoxy-D-glucose + L-Glutamate → dTDP-3-amino-3,6-dideoxy-D-glucose + 2-Oxoglutarate in the cytosol. dTDP-3-amino-3,6-dideoxy-alpha-D-glucopyranose:2-oxoglutarate aminotransferase, encoded by K19854 or K24250.
- Naringenin + 2-Oxoglutarate + Oxygen → Apigenin + Succinate + CO2 + H2O in the cytosol. flavanone,2-oxoglutarate:oxygen oxidoreductase (dehydrating), encoded by K13077.
- Apigenin → Naringenin in the cytosol. R13066, encoded by K26176.
- Naringenin + [Reduced NADPH---hemoprotein reductase] + Oxygen → Apigenin + [Oxidized NADPH---hemoprotein reductase] + 2 H2O in the cytosol. naringenin,[reduced NADPH---hemoprotein reductase]:oxygen oxidoreductase (apigenin-forming), encoded by K23179 or K23180.
- Apigenin + [Reduced NADPH---hemoprotein reductase] + Oxygen → Luteolin + [Oxidized NADPH---hemoprotein reductase] + H2O in the cytosol. apigenin,[reduced NADPH---hemoprotein reductase]:oxygen oxidoreductase (3'-hydroxylating), encoded by K05280 or K13083.
- Luteolin → Eriodictyol in the cytosol. R13069, encoded by K26176.
- Eriodictyol + NADH + H+ → 3-Hydroxyphloretin + NAD+ in the cytosol. R13072, encoded by K26178.
- 3-Hydroxyphloretin + H2O → 3,4-Dihydroxyphenylpropanoate + Phloroglucinol in the cytosol. 3-hydroxyphloretin acylhydrolase (phloroglucinol-forming), encoded by K22906.
- Naringenin → Naringenin chalcone in the cytosol. flavanone lyase (decyclizing), encoded by K01859.
- Naringenin + Oxygen + [Reduced NADPH---hemoprotein reductase] → 2-Hydroxy-2,3-dihydrogenistein + H2O + [Oxidized NADPH---hemoprotein reductase] in the cytosol. naringenin,[reduced NADPH---hemoprotein reductase]:oxygen oxidoreductase (hydroxylating, aryl migration), encoded by K13257.
- 2-Hydroxy-2,3-dihydrogenistein → Genistein + H2O in the cytosol. 2-hydroxy-2,3-dihydrogenistein hydro-lyase (genistein-forming), encoded by K13258.
- S-Adenosyl-L-methionine + Genistein → S-Adenosyl-L-homocysteine + Biochanin A in the cytosol. S-adenosyl-L-methionine: genistein 4'-O-methyltransferase, encoded by K13259.
- Naringenin + NADH + H+ → Phloretin + NAD+ in the cytosol. R13073, encoded by K26178.
- Phloretin + H2O → Phloretate + Phloroglucinol in the cytosol. phloretin acylhydrolase (phloroglucinol-forming), encoded by K22906.
- UDP-glucose + Naringenin → UDP + Naringenin 7-O-beta-D-glucoside in the cytosol. UDPglucose:flavanone 7-O-beta-D-glucosyltransferase, no gene assigned.
- Naringenin 7-O-beta-D-glucoside + UDP-L-rhamnose → Naringin + UDP in the cytosol. UDP-L-rhamnose:flavanone-7-O-glucoside 2''-O-alpha-L-rhamnosyltransferase, encoded by K13080.
- Naringin + H2O → Naringenin 7-O-beta-D-glucoside + beta-L-Rhamnose in the cytosol. naringin rhamnohydrolase, encoded by K05989.
- Naringenin 7-O-beta-D-glucoside + H2O → Naringenin + beta-D-Glucose in the cytosol. naringenin 7-O-beta-D-glucoside glucohydrolase, encoded by K05349 or K05350.
- Polyphosphate + beta-D-Glucose → Polyphosphate + beta-D-Glucose 6-phosphate in the cytosol. polyphosphate:D-glucose 6-phosphotransferase, encoded by K00886.
- Polyphosphate + alpha-D-Glucose → Polyphosphate + alpha-D-Glucose 6-phosphate in the cytosol. polyphosphate:D-glucose 6-phosphotransferase, encoded by K00886.
- alpha-D-Glucose 6-phosphate → D-Fructose 6-phosphate in the cytosol. alpha-D-glucose-6-phosphate aldose-ketose-isomerase, encoded by K01810 or K06859 or K13810 or K15916.
- ADP + D-Fructose 6-phosphate → AMP + D-Fructose 1,6-bisphosphate in the cytosol. ADP:D-fructose-6-phosphate 1-phosphotransferase, encoded by K00918.
- D-Fructose 1,6-bisphosphate + H2O → D-Fructose 6-phosphate + Orthophosphate in the cytosol. D-fructose-1,6-bisphosphate 1-phosphohydrolase, encoded by K01086 or K01622 or K02446 or K03841 or K04041 or K11532 or K28849.
- UDP-glucose + D-Fructose 6-phosphate → UDP + Sucrose 6'-phosphate in the cytosol. UDP-glucose:D-fructose-6-phosphate 2-alpha-D-glucosyltransferase, encoded by K00696.
- Sucrose 6'-phosphate + H2O → Sucrose + Orthophosphate in the cytosol. sucrose-6F-phosphate phosphohydrolase, encoded by K07024.
- Sucrose + H2O → D-Fructose + D-Glucose in the cytosol. sucrose glucohydrolase, encoded by K01182 or K01187 or K01193 or K01203 or K12047 or K12316 or K12317 or K28898.
- Protein N(pi)-phospho-L-histidine + D-Glucose → Protein histidine + alpha-D-Glucose 6-phosphate in the cytosol. protein-N(pi)-phosphohistidine:D-glucose 6-phosphotransferase, encoded by K02777 or K02778 or K02779 or K02791 or K20118.
- 2,3-Bisphospho-D-glycerate + Protein histidine → 3-Phospho-D-glycerate + Protein N(tau)-phospho-L-histidine in the cytosol. 2,3-bisphospho-D-glycerate 2-phosphohydrolase, encoded by K01837.
- 3-Phospho-D-glycerate + H2O → D-Glycerate + Orthophosphate in the cytosol. D-glycerate-3-phosphate phosphohydrolase, no gene assigned.
- D-Glycerate + NADP+ → Hydroxypyruvate + NADPH + H+ in the cytosol. D-glycerate:NADP+ 2-oxidoreductase, encoded by K00049 or K00090 or K12972 or K15919 or K18121 or K22982.
- Hydroxypyruvate → Glycolaldehyde + CO2 in the cytosol. hydroxypyruvate carboxy-lyase (glycolaldehyde-forming), no gene assigned.
- Glycolaldehyde + NAD+ + H2O → Glycolate + NADH + H+ in the cytosol. glycolaldehyde:NAD+ oxidoreductase, encoded by K07248.
- Glycolate + Oxygen → Glyoxylate + Hydrogen peroxide in the cytosol. glycolate:oxygen 2-oxidoreductase, encoded by K00104 or K11472 or K11473 or K11517.
- Glyoxylate + CoA + NADP+ → Oxalyl-CoA + NADPH + H+ in the cytosol. glyoxylate:NADP+ oxidoreductase (CoA-oxalylating), no gene assigned.
- Oxalyl-CoA → Formyl-CoA + CO2 in the cytosol. oxalyl-CoA carboxy-lyase (formyl-CoA-forming), encoded by K01577.
- Formyl-CoA + Oxalate → Formate + Oxalyl-CoA in the cytosol. formyl-CoA:oxalate CoA-transferase, encoded by K07749.
- ATP + Formate → ADP + Formyl phosphate in the cytosol. ATP:formate phosphotransferase, no gene assigned.
- UTP + Formate → dUTP + CO2 + H2O in the cytosol. UTP:formate 2'-oxidoreductase, encoded by K21636.
- dUTP + H2O → dUMP + Diphosphate in the cytosol. dUTP nucleotidohydrolase, encoded by K01520.
- dUMP + H2O → Deoxyuridine + Orthophosphate in the cytosol. 2'-deoxyuridine 5'-monophosphate phosphohydrolase, encoded by K01081 or K02566 or K03787 or K06952 or K07023 or K08693 or K08722 or K08723 or K11751 or K19970 or K25434.
- Deoxyuridine + Orthophosphate → Uracil + 2-Deoxy-D-ribose 1-phosphate in the cytosol. deoxyuridine:orthophosphate 2-deoxy-D-ribosyltransferase;, encoded by K00756 or K00757 or K00758.
- ATP + Deoxyuridine → ADP + dUMP in the cytosol. ATP:deoxyuridine 5'-phosphotransferase, encoded by K00857 or K05961.
- ATP + dUMP → ADP + dUDP in the cytosol. ATP:dUMP phosphotransferase, encoded by K00943.
- dUDP + Thioredoxin disulfide + H2O → Thioredoxin + UDP in the cytosol. 2'-deoxyuridine 5'-diphosphate:oxidized-thioredoxin 2'-oxidoreductase, encoded by K00525 or K00526 or K10807 or K10808.
- Thioredoxin + 3'-Phosphoadenylyl sulfate → Thioredoxin disulfide + Sulfite + Adenosine 3',5'-bisphosphate in the cytosol. adenosine 3',5'-bisphosphate,sulfite:oxidized-thioredoxin oxidoreductase (3'-phosphoadenosine-5'-phosphosulfate -forming), encoded by K00390.
- L-Cysteine + Sulfite → Hydrogen sulfide + L-Cysteate in the cytosol. L-cysteine hydrogen-sulfide-lyase (adding sulfite; L-cysteate-forming), no gene assigned.
- Hydrogen sulfide + NADP+ → Sulfur + NADPH + H+ in the cytosol. hydrogen sulfide:NADP+ oxidoreductase (CoA-dependent), encoded by K18367.
- 4 Sulfur + 4 H2O + Oxygen → 2 Hydrogen sulfide + 2 Sulfite in the cytosol. sulfur:oxygen oxidoreductase (hydrogen-sulfide- and sulfite-forming), encoded by K16952.
- Sulfite + 3 NADH + 3 H+ → Hydrogen sulfide + 3 NAD+ + 3 H2O in the cytosol. sulfite reductase (NADH), encoded by K00385 or K16950 or K16951.
- Hydrogen sulfide + 2 Ferricytochrome c → Sulfur + 2 Ferrocytochrome c + 2 H+ in the cytosol. hydrogen-sulfide:flavocytochrome c oxidoreductase, encoded by K17229 or K17230.
- 2 Nitric oxide + 2 Ferrocytochrome c + 2 H+ → Nitrous oxide + 2 Ferricytochrome c + H2O in the cytosol. nitrous-oxide:ferricytochrome-c oxidoreductase, encoded by K02164 or K02305 or K02448 or K04561 or K04747 or K04748.
- Mannitol + 2 Ferricytochrome c → D-Fructose + 2 Ferrocytochrome c + 2 H+ in the cytosol. D-mannitol:ferricytochrome-c 2-oxidoreductase, no gene assigned.
- ATP + D-Fructose → ADP + D-Fructose 6-phosphate in the cytosol. ATP:D-fructose 6-phosphotransferase, encoded by K00844 or K00847.
- Diphosphate + D-Fructose 6-phosphate → Orthophosphate + D-Fructose 1,6-bisphosphate in the cytosol. diphosphate:D-fructose-6-phosphate 1-phosphotransferase, encoded by K00895 or K21071.
- Methylglyoxal + D-Fructose 1,6-bisphosphate → D-Glyceraldehyde 3-phosphate + 6-Deoxy-5-ketofructose 1-phosphate in the cytosol. 2-oxopropanal:D-fructose 1,6-bisphosphate glycerone-phosphotransferase, encoded by K16305.
- D-Glyceraldehyde 3-phosphate + NAD+ + H2O → 3-Phospho-D-glycerate + NADH + H+ in the cytosol. D-glyceraldehyde-3-phosphate:NAD+ oxidoreductase, encoded by K18978.
- GDP-mannose + 3-Phospho-D-glycerate → GDP + 2-(alpha-D-Mannosyl)-3-phosphoglycerate in the cytosol. GDP-mannose:3-phosphoglycerate 3-a-D-mannosyltransferase, encoded by K05947.
- 2-(alpha-D-Mannosyl)-3-phosphoglycerate + H2O → 2-O-(alpha-D-Mannosyl)-D-glycerate + Orthophosphate in the cytosol. alpha-D-mannosyl-3-phosphoglycerate phosphohydrolase, encoded by K07026.
- ATP + 3-Phospho-D-glycerate → ADP + 3-Phospho-D-glyceroyl phosphate in the cytosol. ATP:3-phospho-D-glycerate 1-phosphotransferase, encoded by K00927.
- 3-Phospho-D-glyceroyl phosphate + D-Glucose 1-phosphate → 3-Phospho-D-glycerate + alpha-D-Glucose 1,6-bisphosphate in the cytosol. 3-phospho-D-glyceroyl-phosphate:alpha-D-glucose-1-phosphate 6-phosphotransferase, encoded by K11809.
- 3-Phospho-D-glycerate + NAD+ → 3-Phosphonooxypyruvate + NADH + H+ in the cytosol. 3-phospho-D-glycerate:NAD+ 2-oxidoreductase, encoded by K00058.
- 3-Phospho-D-glyceroyl phosphate → 2,3-Bisphospho-D-glycerate in the cytosol. 3-phospho-D-glycerate 1,2-phosphomutase, encoded by K01837.
- 2,3-Bisphospho-D-glycerate + H2O → 2-Phospho-D-glycerate + Orthophosphate in the cytosol. 2,3-bisphospho-D-glycerate 3-phosphohydrolase, encoded by K03103.
- 2-Phospho-D-glycerate → 3-Phospho-D-glycerate in the cytosol. D-phosphoglycerate 2,3-phosphomutase, encoded by K01834 or K01837 or K15633 or K15634 or K15635.
- 2-Phospho-D-glycerate → Phosphoenolpyruvate + H2O in the cytosol. 2-phospho-D-glycerate hydro-lyase (phosphoenolpyruvate-forming), encoded by K01689 or K27394.
- Phosphoenolpyruvate + Glycerone → Pyruvate + Glycerone phosphate in the cytosol. phosphoenolpyruvate:glycerone phosphotransferase, encoded by K05878 or K05879 or K05881.
- ATP + Pyruvate + HCO3- → ADP + Orthophosphate + Oxaloacetate in the cytosol. pyruvate:carbon-dioxide ligase (ADP-forming), encoded by K01958 or K01959 or K01960.
- ATP + Oxaloacetate → ADP + Phosphoenolpyruvate + CO2 in the cytosol. ATP:oxaloacetate carboxy-lyase (transphosphorylating;phosphoenolpyruvate-forming), encoded by K01610.
- Phosphoenolpyruvate + D-Mannose 6-phosphate + H2O → 3-Deoxy-D-glycero-D-galacto-non-2-ulopyranosonate 9-phosphate + Orthophosphate in the cytosol. phosphoenolpyruvate:D-mannose-6-phosphate 1-(2-carboxy-2-oxoethyl)transferase, encoded by K05304 or K21279.
- 3-Deoxy-D-glycero-D-galacto-non-2-ulopyranosonate 9-phosphate + H2O → 3-Deoxy-D-glycero-D-galacto-non-2-ulopyranosonate + Orthophosphate in the cytosol. 3-deoxy-D-glycero-D-galacto-non-2-ulopyranosonate-9-phosphate 9-phosphohydrolase, encoded by K21055.
- Phosphoenolpyruvate + D-Erythrose 4-phosphate + H2O → 2-Dehydro-3-deoxy-D-arabino-heptonate 7-phosphate + Orthophosphate in the cytosol. phosphoenolpyruvate:D-erythrose-4-phosphate C-(1-carboxyvinyl)transferase (phosphate hydrolysing, 2-carboxy-2-oxoethyl-forming), encoded by K01626 or K03856 or K13853.
- 2-Dehydro-3-deoxy-D-arabino-heptonate 7-phosphate → 3-Dehydroquinate + Orthophosphate in the cytosol. 2-dehydro-3-deoxy-D-arabino-heptonate 7-phosphate phosphate-lyase (cyclyzing), encoded by K01735 or K13829 or K13830.
- 3-Dehydroquinate → 3-Dehydroshikimate + H2O in the cytosol. 3-dehydroquinate hydro-lyase, encoded by K03785 or K03786 or K13830 or K13832.
- 3-Dehydroshikimate → 3,4-Dihydroxybenzoate + H2O in the cytosol. 3-dehydroshikimate hydro-lyase, encoded by K09483 or K15652 or K26400.
- 3,4-Dihydroxybenzoate + Oxygen + NADPH + H+ → Benzene-1,2,4-triol + CO2 + NADP+ + H2O in the cytosol. protocatechuate,NADPH:oxygen oxidoreductase (1-hydroxylating, decarboxylating), no gene assigned.
- Benzene-1,2,4-triol + Oxygen → 2-Maleylacetate in the cytosol. benzene-1,2,4-triol:oxygen 1,2-oxidoreductase (decyclizing), encoded by K04098.
- 2-Maleylacetate → 3-Hydroxy-cis,cis-muconate in the cytosol. rxn02746, no gene assigned.
- Benzene-1,2,4-triol + Oxygen → 3-Hydroxy-cis,cis-muconate in the cytosol. benzene-1,2,4-triol:oxygen 1,2-oxidoreductase (decyclizing), encoded by K04098.
- 3,4-Dihydroxybenzoate + Oxygen → 4-Carboxy-2-hydroxymuconate semialdehyde in the cytosol. protocatechuate:oxygen 4,5-oxidoreductase (decyclizing), encoded by K04100 or K04101.
- 3,4-Dihydroxybenzoate + Oxygen + NADH + H+ → Benzene-1,2,4-triol + CO2 + NAD+ + H2O in the cytosol. protocatechuate,NADH:oxygen oxidoreductase (1-hydroxylating, decarboxylating), no gene assigned.
- ATP + 3,4-Dihydroxybenzoate → Diphosphate + (3,4-Dihydroxybenzoyl)adenylate in the cytosol. R12576, encoded by K24110.
- (3,4-Dihydroxybenzoyl)adenylate + Aryl-carrier protein → AMP + 3,4-Dihydroxybenzoyl-[aryl-carrier protein] in the cytosol. R12577, encoded by K24110.
- N1-(3,4-Dihydroxybenzoyl)-N8,N'8-citryl-bis(spermidine) + 3,4-Dihydroxybenzoyl-[aryl-carrier protein] → Petrobactin + Aryl-carrier protein in the cytosol. R12601, encoded by K24112.
- N8,N'8-Citryl-bis(spermidine) + 3,4-Dihydroxybenzoyl-[aryl-carrier protein] → N1-(3,4-Dihydroxybenzoyl)-N8,N'8-citryl-bis(spermidine) + Aryl-carrier protein in the cytosol. R12600, encoded by K24112.
- N-Citryl-spermidine + 3,4-Dihydroxybenzoyl-[aryl-carrier protein] → N1-(3,4-Dihydroxybenzoyl)-N8-citryl spermidine + Aryl-carrier protein in the cytosol. R12597, encoded by K24112.
- N1-(3,4-Dihydroxybenzoyl)-N8-citryl spermidine + Spermidine + ATP → N1-(3,4-Dihydroxybenzoyl)-N8,N'8-citryl-bis(spermidine) + AMP + Diphosphate in the cytosol. R12599, encoded by K24109.
- 3,4-Dihydroxybenzoate + Oxygen → 3-Carboxy-cis,cis-muconate in the cytosol. protocatechuate:oxygen 3,4-oxidoreductase (decyclizing), encoded by K00448 or K00449.
- Phosphoenolpyruvate + Shikimate 3-phosphate → Orthophosphate + 5-O-(1-Carboxyvinyl)-3-phosphoshikimate in the cytosol. phosphoenolpyruvate:3-phosphoshikimate 5-O-(1-carboxyvinyl)-transferase, encoded by K00800 or K13830 or K24018.
- 5-O-(1-Carboxyvinyl)-3-phosphoshikimate → Chorismate + Orthophosphate in the cytosol. 5-O-(1-carboxyvinyl)-3-phosphoshikimate phosphate-lyase (chorismate-forming), encoded by K01736.
- Chorismate + Ammonia → Anthranilate + Pyruvate + H2O in the cytosol. chorismate pyruvate-lyase (amino-accepting; anthranilate-forming), encoded by K01656 or K01657 or K01658 or K13497 or K13501 or K13503.
- Nucleoside triphosphate + Pyruvate → NDP + Phosphoenolpyruvate in the cytosol. NTP:pyruvate O2-phosphotransferase, encoded by K00873 or K12406.
- Phosphoenolpyruvate → 3-Phosphonopyruvate in the cytosol. phosphoenolpyruvate 2,3-phosphonomutase, encoded by K01841 or K23999.
- 3-Phosphonopyruvate → Phosphonoacetaldehyde + CO2 in the cytosol. 3-phosphonopyruvate carboxy-lyase, encoded by K09459.
- Phosphonoacetaldehyde + NADPH + H+ → 2-Hydroxyethylphosphonate + NADP+ in the cytosol. R08861, encoded by K12901.
- 2-Hydroxyethylphosphonate + Oxygen → Methylphosphonate + HCO3- in the cytosol. 2-hydroxyethylphosphonate:O2 1,2-oxidoreductase (methylphosphonate forming), encoded by K18049.
- ATP + Very-long-chain acyl-CoA + HCO3- → ADP + Orthophosphate + Very-long-chain alpha-carboxyacyl-CoA in the cytosol. very-long-chain acyl-CoA:carbon-dioxide ligase (ADP-forming), encoded by K11263 or K27093 or K27094 or K27095.
- ATP + Urea + HCO3- → ADP + Orthophosphate + Urea-1-carboxylate in the cytosol. urea:carbon-dioxide ligase (ADP-forming), encoded by K01941 or K14541.
- Urea-1-carboxylate + H2O → 2 CO2 + 2 Ammonia in the cytosol. urea-1-carboxylate amidohydrolase, encoded by K01457 or K14541.
- ATP + 3-Methylcrotonyl-CoA + HCO3- → ADP + Orthophosphate + 3-Methylglutaconyl-CoA in the cytosol. 3-methylcrotonoyl-CoA:carbon-dioxide ligase (ADP-forming), encoded by K01968 or K01969.
- ATP + Ammonia + HCO3- → ADP + Carbamoyl phosphate + H2O in the cytosol. ATP:carbamate phosphotransferase, encoded by K00926.
- Carbamoyl phosphate + L-Ornithine → Orthophosphate + L-Citrulline in the cytosol. carbamoyl-phosphate:L-ornithine carbamoyltransferase, encoded by K00611.
- ATP + L-Citrulline + L-Aspartate → AMP + Diphosphate + N-(L-Arginino)succinate in the cytosol. L-citrulline:L-aspartate ligase (AMP-forming), encoded by K01940.
- N-(L-Arginino)succinate → Fumarate + L-Arginine in the cytosol. 2-(Nomega-L-arginino)succinate arginine-lyase (fumarate-forming), encoded by K01755 or K14681.
- L-Arginine + H2O → L-Citrulline + Ammonia in the cytosol. L-arginine iminohydrolase, encoded by K01478.
- L-Arginine + Oxygen → 4-Guanidinobutanamide + CO2 + H2O in the cytosol. L-arginine:oxygen 2-oxidoreductase (decarboxylating), no gene assigned.
- 4-Guanidinobutanamide + H2O → 4-Guanidinobutanoate + Ammonia in the cytosol. 4-guanidinobutanamide amidohydrolase, encoded by K01426.
- 4-Guanidinobutanoate + H2O → 4-Aminobutanoate + Urea in the cytosol. 4-guanidinobutanoate amidinohydrolase, encoded by K12255 or K27001.
- 5-Amino-2-oxopentanoic acid + Urea → 5-Guanidino-2-oxopentanoate + H2O in the cytosol. rxn02327, no gene assigned.
- 5-Guanidino-2-oxopentanoate → 4-Guanidinobutanal + CO2 in the cytosol. 2-oxo-5-guanidinopentanoate carboxy-lyase, encoded by K12253.
- 4-Guanidinobutanal + NAD+ + H2O → 4-Guanidinobutanoate + NADH + H+ in the cytosol. 4-guanidinobutanal:NAD+ 1-oxidoreductase, encoded by K12254.
- 5-Guanidino-2-oxopentanoate + NADPH + H+ + Ammonia → L-Arginine + NADP+ + H2O in the cytosol. L-arginine:NADP+ oxidoreductase (deaminating), encoded by K19744.
- ATP + L-Arginine + beta-Alanine → ADP + Orthophosphate + beta-Alanyl-L-arginine in the cytosol. L-arginine:beta-alanine ligase (ADP-forming), encoded by K14755.
- beta-Alanyl-L-arginine + H2O → beta-Alanine + Amino acid(Arg-) in the cytosol. beta-alanyl-L-arginine hydrolase, no gene assigned.
- ATP + L-Lysine + beta-Alanine → ADP + Orthophosphate + beta-Alanyl-L-lysine in the cytosol. L-lysine:beta-alanine ligase (ADP-forming), encoded by K14755.
- beta-Alanyl-L-lysine + H2O → beta-Alanine + L-Lysine in the cytosol. beta-alanyl-L-lysine hydrolase, no gene assigned.
- L-Lysine → (2R,3R)-3-Methylornithine in the cytosol. L-lysine carboxy-aminomethylmutase, encoded by K16180.
- L-Lysine + (2R,3R)-3-Methylornithine + ATP → (2R,3R)-3-Methylornithinyl-N6-lysine + Products of ATP breakdown in the cytosol. R10011, encoded by K16181.
- (2R,3R)-3-Methylornithinyl-N6-lysine + NAD+ + H2O → (2R,3R)-3-Methylglutamyl-5-semialdehyde-N6-lysine + Ammonia + NADH + H+ in the cytosol. R10012, encoded by K16182.
- (2R,3R)-3-Methylglutamyl-5-semialdehyde-N6-lysine → L-Pyrrolysine + H2O in the cytosol. L-pyrrolysine synthase, no gene assigned.
- L-Lysine + Oxygen + NADPH + H+ → N6-Hydroxy-L-lysine + NADP+ + H2O in the cytosol. L-lysine,NADPH:oxygen oxidoreductase (6-hydroxylating), encoded by K03897.
- Acetyl-CoA + N6-Hydroxy-L-lysine → CoA + N6-Acetyl-N6-hydroxy-L-lysine in the cytosol. acetyl-CoA:N6-hydroxy-L-lysine 6-acetyltransferase, encoded by K03896.
- N2-Citryl-N6-acetyl-N6-hydroxy-L-lysine + N6-Acetyl-N6-hydroxy-L-lysine + ATP → Aerobactin + AMP + Diphosphate in the cytosol. N2-citryl-N6-acetyl-N6-hydroxy-L-lysine:N6-acetyl-N6-hydroxy-L-lysine ligase (AMP-forming), encoded by K03895.
- Citrate + N6-Acetyl-N6-hydroxy-L-lysine + ATP → N2-Citryl-N6-acetyl-N6-hydroxy-L-lysine + AMP + Diphosphate in the cytosol. citrate:N6-acetyl-N6-hydroxy-L-lysine ligase (AMP-forming), encoded by K03894.
- L-Lysine → D-Lysine in the cytosol. lysine racemase, encoded by K25316 or K25317.
- D-Lysine → 6-Amino-2-oxohexanoate in the cytosol. R13034, encoded by K26064.
- 6-Amino-2-oxohexanoate → Delta1-Piperideine-2-carboxylate + H2O in the cytosol. 6-Amino-2-oxohexanoate cyclation, no gene assigned.
- D-Lysine → Cadaverine + CO2 in the cytosol. D-lysine carboxy-lyase, encoded by K23385.
- Cadaverine + H2O + Oxygen → 5-Aminopentanal + Ammonia + Hydrogen peroxide in the cytosol. diamine oxidase, encoded by K00276.
- 5-Aminopentanal → Piperideine in the cytosol. rxn04572, no gene assigned.
- Piperideine + Acetoacetyl-CoA + H2O → Pelletierine + CoA + CO2 in the cytosol. rxn03478, no gene assigned.
- Piperideine + Pelletierine → L-(+)-Anaferine in the cytosol. rxn03479, no gene assigned.
- 5-Aminopentanal + NAD+ + H2O → 5-Aminopentanoate + NADH + H+ in the cytosol. 5-aminopentanal:NAD+ 1-oxidoreductase, encoded by K00137.
- 5-Aminopentanoate → D-Proline in the cytosol. 5-Aminopentanoate:lipoate oxidoreductase (cyclizing), encoded by K10793 or K10794 or K21672.
- D-Proline + Oxygen → 1-Pyrroline-2-carboxylate + Hydrogen peroxide in the cytosol. D-proline:oxygen oxidoreductase, encoded by K00273.
- D-Proline + Acceptor → 1-Pyrroline-2-carboxylate + Reduced acceptor in the cytosol. D-proline:acceptor oxidoreductase, encoded by K17851.
- Cyclooctat-9-ene-5,7-diol + Reduced acceptor + Oxygen → Cyclooctatin + Acceptor + H2O in the cytosol. cyclooctat-9-ene-5,7-diol,hydrogen-donor:oxygen oxidoreductase (18-hydroxylating), encoded by K22998.
- (S)-2-Methylbutanoyl-CoA + Acceptor → 2-Methylbut-2-enoyl-CoA + Reduced acceptor in the cytosol. (S)-2-methylbutanoyl-CoA:acceptor 2,3-oxidoreductase, encoded by K00248 or K00249 or K09478 or K11410.
- Zeaxanthin + 2 Reduced acceptor + 2 Oxygen → Adonixanthin + 2 Acceptor + 3 H2O in the cytosol. zeaxanthin,donor:oxygen oxidoreductase (adonixanthin-forming), encoded by K09836.
- Prostaglandin H2 + Acceptor + H2O → Prostaglandin G2 + Reduced acceptor in the cytosol. reduced acceptor:prostaglandin G2 oxidoreductase, encoded by K00509 or K11987.
- 4,4'-Diaponeurosporene + 2 Reduced acceptor + 2 Oxygen → 4,4'-Diaponeurosporen-4-al + 2 Acceptor + 3 H2O in the cytosol. 4,4'-diaponeurosporene,AH2:oxygen 4-oxidoreductase, encoded by K10210.
- 1-Hydroxy-1,2-dihydrolycopene + Acceptor → 3,4-Dehydrorhodopin + Reduced acceptor in the cytosol. 1-hydroxy-1,2-dihydrolycopene:acceptor oxidoreductase, encoded by K09845.
- Ecdysone + Reduced acceptor + Oxygen → 20-Hydroxyecdysone + Acceptor + H2O in the cytosol. ecdysone,hydrogen-donor:oxygen oxidoreductase (20-hydroxylating), encoded by K10723.
- Thromboxane B2 + Acceptor → 11-Dehydro-thromboxane B2 + Reduced acceptor in the cytosol. rxn06842, no gene assigned.
- 5-Methoxy-2-methyl-3-(all-trans-polyprenyl)benzene-1,4-diol + Reduced acceptor + Oxygen → 3-Demethylubiquinol + Acceptor + H2O in the cytosol. 5-methoxy-2-methyl-3-(all-trans-polyprenyl)benzene-1,4-diol,acceptor:oxygen oxidoreductase (5-hydroxylating), encoded by K03184 or K06134.
- Glycolate + Acceptor → Glyoxylate + Reduced acceptor in the cytosol. glycolate:acceptor 2-oxidoreductase, encoded by K00104 or K11472 or K11473.
- Cathasterone + Oxygen + Reduced acceptor → Teasterone + H2O + Acceptor in the cytosol. 6-deoxo-cathasterone:brassinosteroid C23alpha-hydroxylase, encoded by K12637 or K12638.
- (25S)-3alpha,7alpha-Dihydroxy-5beta-cholestanoyl-CoA + Acceptor → (24E)-3alpha,7alpha-Dihydroxy-5beta-cholest-24-enoyl-CoA + Reduced acceptor in the cytosol. (25S)-3alpha,7alpha-dihydroxy-5beta-cholestanoyl-CoA:acceptor 24,25-oxidoreductase, encoded by K10214.
- L-Tyrosine + S-Adenosyl-L-methionine + Reduced acceptor → Iminoglycine + 4-Cresol + 5'-Deoxyadenosine + L-Methionine + Acceptor in the cytosol. L-tyrosine 4-methylphenol-lyase (2-iminoacetate-forming), encoded by K03150.
- Glycine + 2 Acceptor → Hydrogen cyanide + CO2 + 2 Reduced acceptor in the cytosol. glycine:acceptor oxidoreductase (hydrogen-cyanide-forming), encoded by K10814 or K10815 or K10816.
- 2 S-Adenosyl-L-methionine + Cytidine 5'-{[hydroxy(2-hydroxyethyl)phosphonoyl]phosphate} + Reduced acceptor → S-Adenosyl-L-homocysteine + 5'-Deoxyadenosine + L-Methionine + Cytidine 5'-({hydroxy[(S)-2-hydroxypropyl]phosphonoyl}phosphate) + Acceptor in the cytosol. S-adenosyl-L-methionine:cytidine 5'-{[hydroxy(2-hydroxyethyl)phosphonoyl]phosphate} C-methyltransferase, encoded by K12902.
- 3-(Methylthio)propanoyl-CoA + Acceptor → 3-(Methylthio)acryloyl-CoA + Reduced acceptor in the cytosol. 3-(methylsulfanyl)propanoyl-CoA:acceptor 2-oxidoreductase, encoded by K20035.
- 3,6,8-Trihydroxy-2-naphthoate + Reduced acceptor + Oxygen → 3,6,7,8-Tetrahydroxy-2-naphthoate + Acceptor + H2O in the cytosol. R11387, encoded by K21222.
- all-trans-Phytofluene + Acceptor → all-trans-zeta-Carotene + Reduced acceptor in the cytosol. 15-cis-phytoene:acceptor oxidoreductase, encoded by K02293 or K10027 or K15745.
- 4-Chloro-L-lysine + Reduced acceptor + Oxygen → 2-Amino-4-chloro-4-pentenoic acid + Acceptor + Formaldehyde + Ammonia + H2O in the cytosol. 4-chloro-L-lysine,hydrogen-donor:oxygen oxidoreductase, encoded by K23670.
- Nopaline + H2O + Acceptor → L-Arginine + 2-Oxoglutarate + Reduced acceptor in the cytosol. R12706, encoded by K24952 or K24953.
- L-Histidine + 2-Oxoglutarate → Imidazol-5-yl-pyruvate + L-Glutamate in the cytosol. L-histidine:2-oxoglutarate aminotransferase, no gene assigned.
- ATP + Coenzyme F420 + L-Glutamate → ADP + Coenzyme F420-3 + Orthophosphate in the cytosol. L-glutamate:coenzyme gamma-F420-2 (ADP-forming), encoded by K14940.
- L-Glutamate → 4-Aminobutanoate + CO2 in the cytosol. L-glutamate 1-carboxy-lyase (4-aminobutanoate-forming), encoded by K01580.
- L-Arginine + 4-Aminobutanoate → L-Ornithine + 4-Guanidinobutanoate in the cytosol. L-arginine:4-aminobutanoate amidinotransferase, encoded by K00613.
- L-Ornithine + Citrate + ATP → N-Citrylornithine + Diphosphate + AMP in the cytosol. R13585, encoded by K28702.
- N-Citrylornithine → N-Citryputrescine + CO2 in the cytosol. R13586, encoded by K28703.
- N-Citryputrescine + Citrate + ATP → Rhizoferrin + Diphosphate + AMP in the cytosol. R13587, encoded by K28702.
- L-Ornithine → D-Ornithine in the cytosol. ornithine racemase, encoded by K21898 or K25316 or K25317.
- D-Ornithine → Bacitracin in the cytosol. bacitracin synthetase 2, no gene assigned.
- D-Ornithine + 2-Oxo acid → 5-Amino-2-oxopentanoic acid + D-Amino acid in the cytosol. D-ornithine:2-oxoglutarate aminotransferase, encoded by K00824.
- D-Ornithine → (2R,4S)-2,4-Diaminopentanoate in the cytosol. D-ornithine 4,5-aminomutase, encoded by K17898 or K17899.
- (2R,4S)-2,4-Diaminopentanoate + NADP+ + H2O → 2-Amino-4-oxopentanoic acid + NADPH + Ammonia + H+ in the cytosol. D-threo-2,4-diaminopentanoate:NADP+ oxidoreductase(deaminating), encoded by K21672.
- (2R,4S)-2,4-Diaminopentanoate + H2O + NAD+ → 2-Amino-4-oxopentanoic acid + Ammonia + NADH + H+ in the cytosol. D-threo-2,4-diaminopentanoate:NAD+ oxidoreductase (deaminating), encoded by K21672.
- D-Ornithine + Citrate + ATP → N5-Citryl-D-ornithine + AMP + Diphosphate in the cytosol. D-ornithine:citrate ligase (AMP-forming), encoded by K23446.
- N5-Citryl-D-ornithine + Citrate + ATP → Staphyloferrin A + AMP + Diphosphate in the cytosol. N5-[(S)-citryl]-D-ornithine:citrate ligase (AMP, staphyloferrin A-forming), encoded by K23447.
- D-Ornithine → Putrescine + CO2 in the cytosol. D-ornithine carboxy-lyase, encoded by K23385.
- S-Adenosylmethioninamine + Putrescine → 5'-Methylthioadenosine + Spermidine in the cytosol. S-adenosylmethioninamine:putrescine 3-aminopropyltransferase, encoded by K00797 or K24034.
- 5'-Methylthioadenosine + H2O → 5'-S-Methyl-5'-thioinosine + Ammonia in the cytosol. S-methyl-5'-thioadenosine amidohydrolase, encoded by K12960.
- 5'-S-Methyl-5'-thioinosine + Orthophosphate → Hypoxanthine + S-Methyl-5-thio-D-ribose 1-phosphate in the cytosol. S-methyl-5'-thioinosine:phosphate S-methyl-5-thio-alpha-D-ribosyl-transferase, encoded by K19696.
- Hypoxanthine + Oxygen + H2O → Xanthine + Hydrogen peroxide in the cytosol. hypoxanthine:oxygen oxidoreductase, encoded by K00106.
- S-Methyl-5-thio-D-ribose 1-phosphate → S-Methyl-5-thio-D-ribulose 1-phosphate in the cytosol. 5-methylthio-5-deoxy-D-ribose-1-phosphate ketol-isomerase, encoded by K08963.
- S-Methyl-5-thio-D-ribulose 1-phosphate → 2,3-Diketo-5-methylthiopentyl-1-phosphate + H2O in the cytosol. S-methyl-5-thio-D-ribulose-1-phosphate hydro-lyase, encoded by K08964 or K16054.
- 2,3-Diketo-5-methylthiopentyl-1-phosphate → 2-Hydroxy-3-keto-5-methylthiopentenyl-1-phosphate in the cytosol. 2,3-diketo-5-methylthiopentyl-1-phosphate keto---enol-isomerase, encoded by K08965.
- 2-Hydroxy-3-keto-5-methylthiopentenyl-1-phosphate + H2O → 1,2-Dihydroxy-5-(methylthio)pent-1-en-3-one + Orthophosphate in the cytosol. 2-hydroxy-5-(methylthio)-3-oxopent-1-enyl phosphate phosphohydrolase, encoded by K08966.
- 1,2-Dihydroxy-5-(methylthio)pent-1-en-3-one + Oxygen → 4-Methylthio-2-oxobutanoic acid + Formate in the cytosol. 1,2-dihydroxy-5-(methylthio)pent-1-en-3-one:oxygen oxidoreductase (formate-forming), encoded by K08967.
- CTP + Formate → dCTP + CO2 + H2O in the cytosol. CTP:formate 2'-oxidoreductase, encoded by K21636.
- dCTP + Thioredoxin disulfide + H2O → CTP + Thioredoxin in the cytosol. 2'-deoxyuridine 5'-triphosphate:oxydized-thioredoxin 2'-oxidoreductase, encoded by K00524 or K00527.
- CTP + Choline phosphate → Diphosphate + CDP-choline in the cytosol. CTP:choline-phosphate cytidylyltransferase, encoded by K00968 or K25658.
- CDP-choline + N-Acylsphingosine → CMP + Sphingomyelin in the cytosol. CDP-choline:N-acylsphingosine cholinephosphotransferase, no gene assigned.
- Sphingomyelin + H2O → Choline + Ceramide 1-phosphate in the cytosol. sphingomyelin ceramide-phosphohydrolase, encoded by K01123.
- Choline + Oxygen + 2 Reduced ferredoxin + 2 H+ → Betaine aldehyde + 2 H2O + 2 Oxidized ferredoxin in the cytosol. choline,reduced-ferredoxin:oxygen oxidoreductase, encoded by K00499.
- D-Glyceraldehyde 3-phosphate + H2O + 2 Oxidized ferredoxin → 3-Phospho-D-glycerate + 2 H+ + 2 Reduced ferredoxin in the cytosol. D-glyceraldehyde-3-phosphate:ferredoxin oxidoreductase, encoded by K11389.
- beta-Carotene + 4 Reduced ferredoxin + 2 H+ + 2 Oxygen → Zeaxanthin + 4 Oxidized ferredoxin + 2 H2O in the cytosol. beta-carotene,reduced ferredoxin [iron-sulfur] cluster:oxygen 3-oxidoreductase, encoded by K15746 or K22492.
- 4-Methyl-2-oxopentanoate + CoA + 2 Oxidized ferredoxin → 3-Methylbutanoyl-CoA + CO2 + 2 Reduced ferredoxin + H+ in the cytosol. 4-methyl-2-oxopentanoate:ferredoxin oxidoreductase (decarboxylating; CoA-3-methylbutanoylating), encoded by K00186 or K00187 or K00188 or K00189.
- Hexadecanoyl-[acp] + 2 Reduced ferredoxin + Oxygen + 2 H+ → Hexadecenoyl-[acyl-carrier protein] + 2 Oxidized ferredoxin + 2 H2O in the cytosol. hexadecanoyl-[acyl-carrier protein],reduced-ferredoxin:oxygen oxidoreductase (9,10 cis-dehydrogenating), encoded by K03921 or K03922.
- Chlorophyllide + Oxidized ferredoxin + 2 ADP + 2 Orthophosphate → Protochlorophyllide + Reduced ferredoxin + 2 ATP + 2 H2O in the cytosol. ATP-dependent ferredoxin:protochlorophyllide-a 7,8-oxidoreductase, encoded by K04037 or K04038 or K04039.
- Pentalenene + 4 Reduced ferredoxin + 4 H+ + 2 Oxygen → Pentalen-13-al + 4 Oxidized ferredoxin + 3 H2O in the cytosol. pentalenene,reduced ferredoxin:oxygen 13-oxidoreductase, encoded by K15907.
- Hydrogen sulfide + 6 Oxidized ferredoxin + 3 H2O → Sulfite + 6 Reduced ferredoxin + 6 H+ in the cytosol. hydrogen-sulfide:ferredoxin oxidoreductase, encoded by K00392.
- Sulfite + Quinone + H2O → Sulfate + Hydroquinone in the cytosol. sulfite:quinone oxidoreductase, encoded by K21307 or K21308 or K21309.
- ADP + Sulfate → Orthophosphate + Adenylyl sulfate in the cytosol. ADP:sulfate adenylyltransferase, encoded by K00988 or K22966.
- Adenylyl sulfate + ATP → Sulfate + P1,P4-Bis(5'-adenosyl)tetraphosphate in the cytosol. APS:ATP adenylyltransferase, encoded by K00988 or K19710.
- S-Glutathionyl-L-cysteine + Sulfate → S-Sulfo-L-cysteine + Glutathione in the cytosol. Coenzyme A:oxidized-glutathione oxidoreductase, no gene assigned.
- Dehydroascorbate + 2 Glutathione → Glutathione disulfide + Ascorbate in the cytosol. glutathione:dehydroascorbate oxidoreductase, encoded by K21888 or K29001.
- 1-Aminocyclopropane-1-carboxylate + Ascorbate + Oxygen → Ethylene + Cyanide ion + Dehydroascorbate + CO2 + 2 H2O in the cytosol. 1-aminocyclopropane-1-carboxylate oxygenase (ethylene-forming), encoded by K05933.
- Cyanide ion + Cob(I)alamin + NADP+ → Cyanocobalamin + NADPH in the cytosol. NADPH:cyanocob(III)alamin oxidoreductase (cyanide-eliminating), no gene assigned.
- Thiosulfate + Cyanide ion → Sulfite + Thiocyanate in the cytosol. thiosulfate:cyanide sulfurtranserase, encoded by K01011 or K02439 or K03972.
- AMP + Sulfite + FAD → Adenylyl sulfate + FADH2 in the cytosol. AMP,sulfite:acceptor oxidoreductase (adenosine-5'-phosphosulfate-forming), encoded by K00394 or K00395.
- Adenylyl sulfate + H2O → AMP + Sulfate in the cytosol. adenylylsulfate sulfohydrolase, encoded by K22966.
- Trypanothione + Dehydroascorbate → Trypanothione disulfide + Ascorbate in the cytosol. rxn12048, no gene assigned.
- Ascorbate + Hydrogen peroxide → Dehydroascorbate + 2 H2O in the cytosol. L-ascorbate:hydrogen-peroxide oxidoreductase, encoded by K00434.
- Dehydroascorbate + H2O → (4R,5S)-4,5,6-Trihydroxy-2,3-dioxohexanoate in the cytosol. L-dehydroascorbate lactonohydrolase, no gene assigned.
- (4R,5S)-4,5,6-Trihydroxy-2,3-dioxohexanoate + H2O → L-Lyxonate + CO2 in the cytosol. rxn03274, no gene assigned.